Pathway: Glycerolipid metabolism - Streptococcus thermophilus ND03
KEGG pathway stn00561
Organism: Streptococcus thermophilus ND03 (Prokaryotes > Bacteria > Bacilli > Streptococcus)
Projected from a reference pathway through KEGG orthologs, so not all of it need apply to this organism.
Class: Metabolism > Lipid metabolism

Reactions
  1-Acyl-sn-glycerol 3-phosphate => Phosphatidate. Phosphatidate + CoA <=> 1-Acyl-sn-glycerol 3-phosphate + Acyl-CoA (R02241, EC 2.3.1.51). Catalysed by 1-acyl-sn-glycerol-3-phosphate acyltransferase: STND_1497.
  Acyl phosphate + sn-Glycerol 3-phosphate => 1-Acyl-sn-glycerol 3-phosphate. Acyl phosphate + sn-Glycerol 3-phosphate <=> 1-Acyl-sn-glycerol 3-phosphate + Orthophosphate (R12241, EC 2.3.1.275). Catalysed by acyl phosphate:glycerol-3-phosphate acyltransferase: STND_0587.
  1,2-Diacyl-sn-glycerol => Phosphatidate. ATP + 1,2-Diacyl-sn-glycerol <=> ADP + Phosphatidate (R02240, EC 2.7.1.107). Catalysed by diacylglycerol kinase (ATP): STND_1487.
  Diglucosyldiacylglycerol => Glycerophosphoglycoglycerolipid. Phosphatidylglycerol + Diglucosyldiacylglycerol <=> 1,2-Diacyl-sn-glycerol + Glycerophosphoglycoglycerolipid (R05081, EC 2.7.8.20). Catalysed by lipoteichoic acid synthase: STND_0636.
  1,2-Diacyl-sn-glycerol => 1,2-Diacyl-3-alpha-D-glucosyl-sn-glycerol. UDP-glucose + 1,2-Diacyl-sn-glycerol <=> UDP + 1,2-Diacyl-3-alpha-D-glucosyl-sn-glycerol (R10850, EC 2.4.1.337). Catalysed by 1,2-diacylglycerol 3-alpha-glucosyltransferase: STND_0568.
  1,2-Diacyl-3-alpha-D-glucosyl-sn-glycerol => alpha-Kojibiosyldiacylglycerol. UDP-glucose + 1,2-Diacyl-3-alpha-D-glucosyl-sn-glycerol <=> UDP + alpha-Kojibiosyldiacylglycerol (R05164, EC 2.4.1.208). Catalysed by 1,2-diacylglycerol-3-alpha-glucose alpha-1,2-glucosyltransferase: STND_0567.
  alpha-Kojibiosyldiacylglycerol => Glycerophosphoglycoglycerolipid. Phosphatidylglycerol + alpha-Kojibiosyldiacylglycerol <=> 1,2-Diacyl-sn-glycerol + Glycerophosphoglycoglycerolipid (R10849, EC 2.7.8.20). Catalysed by lipoteichoic acid synthase: STND_0636.
  D-Glycerate => 2-Phospho-D-glycerate. D-Glycerate + ATP <=> 2-Phospho-D-glycerate + ADP (R08572, EC 2.7.1.165). Catalysed by glycerate 2-kinase: STND_0632.
  Acyl-[acyl-carrier protein] => Acyl phosphate. Acyl-[acyl-carrier protein] + Orthophosphate <=> Acyl phosphate + Acyl-carrier protein (R12240, EC 2.3.1.274). Catalysed by phosphate acyltransferase: STND_0025.
